One subsystem of Path2Models BMID000000140226, a genome-scale metabolic model of Streptococcus sanguinis (strain SK36): 22 reactions and 29 genes.
The model assigns no subsystems; reactions are grouped by the KEGG pathway of their KEGG reaction, so a group may be only a fragment of its pathway. Arrows are two-way because the pipeline did not curate directions.

- beta-D-fructofuranose 6-phosphate(2-) ⇌ alpha-D-glucose 6-phosphate(2-) in the intracellular. alpha-D-Glucose 6-phosphate ketol-isomerase (EC 5.3.1.9), encoded by SSA_2183 or MetaCyc_GHEN_2151_MONOMER.
- alpha-D-glucose 6-phosphate(2-) ⇌ alpha-D-glucose 1-phosphate(2-) in the intracellular. alpha-D-Glucose 1-phosphate 1,6-phosphomutase (EC 5.4.2.10, 5.4.2.2, 5.4.2.5, 5.4.2.6, 5.4.2.8), encoded by SSA_1204 or MetaCyc_GHEN_1181_MONOMER.
- H(+) + diphosphate(3-) + UDP-D-glucose(2-) ⇌ H(+) + UTP (3-) + alpha-D-glucose 1-phosphate(2-) in the intracellular. UTP:alpha-D-glucose-1-phosphate uridylyltransferase (EC 2.7.7.9), encoded by SSA_2169 or MetaCyc_GHEN_2139_MONOMER.
- H(+) + ATP + alpha-D-glucose 1-phosphate(2-) ⇌ diphosphate(3-) + ADP-D-glucose in the intracellular. ATP:alpha-D-glucose-1-phosphate adenylyltransferase (EC 2.7.7.27), encoded by SSA_0776 or SSA_0777 or MetaCyc_GHEN_778_MONOMER or MetaCyc_GHEN_779_MONOMER.
- linear maltodextrin + ADP ⇌ ADP-D-glucose + linear maltodextrin in the intracellular. ADP-glucose:1,4-alpha-D-glucan 4-alpha-D-glucosyltransferase (EC 2.4.1.21), encoded by SSA_0778.
- linear maltodextrin ⇌ starch in the intracellular. 1,4-alpha-D-Glucan:1,4-alpha-D-glucan 6-alpha-D-(1,4-alpha-D-glucano)-transferase (EC 2.4.1.18), encoded by SSA_0775.
- starch ⇌ starch + H2O in the intracellular. 1,4-alpha-D-Glucan glucanohydrolase (EC 3.2.1.1), encoded by SSA_0453 or SSA_1024.
- linear maltodextrin + alpha-D-glucose 1-phosphate(2-) ⇌ starch + phosphate in the intracellular. 1,4-alpha-D-Glucan:orthophosphate alpha-D-glucosyltransferase (EC 2.4.1.1), encoded by SSA_0779 or SSA_2265.
- maltose ⇌ D-glucopyranose + linear maltodextrin in the intracellular. 1,4-alpha-D-Glucan:1,4-alpha-D-glucan 4-alpha-D-glycosyltransferase (EC 2.4.1.25), encoded by SSA_2266.
- H2O + alpha,alpha-trehalose 6-phosphate(2-) ⇌ D-glucopyranose + beta-D-glucose 6-phosphate(2-) in the intracellular. alpha,alpha-Trehalose-6-phosphate phosphoglucohydrolase (EC 3.2.1.122, 3.2.1.93), encoded by SSA_1751.
- beta-D-glucose 1-phosphate(2-) ⇌ beta-D-glucose 6-phosphate(2-) in the intracellular. beta-D-Glucose 1-phosphate 1,6-phosphomutase (EC 5.4.2.6), no gene assigned.
- sucrose + phosphate ⇌ beta-D-fructofuranose + alpha-D-glucose 1-phosphate(2-) in the intracellular. sucrose:phosphate alpha-D-glucosyltransferase (EC 2.4.1.7), encoded by SSA_1006 or MetaCyc_GHEN_994_MONOMER.
- H(+) + ADP + beta-D-fructofuranose 6-phosphate(2-) ⇌ beta-D-fructofuranose + ATP in the intracellular. ATP:D-fructose 6-phosphotransferase (EC 2.7.1.1, 2.7.1.4), encoded by SSA_0457 or MetaCyc_GHEN_476_MONOMER.
- H2O + Sucrose 6-phosphate ⇌ beta-D-fructofuranose + alpha-D-glucose 6-phosphate(2-) in the intracellular. Sucrose 6-phosphate fructohydrolase (EC 3.2.1.26, 3.2.1.-), encoded by SSA_0455.
- H(+) + alpha-D-glucose 6-phosphate(2-) + ADP ⇌ ATP + alpha-D-glucose in the intracellular. ATP:alpha-D-glucose 6-phosphotransferase (EC 2.7.1.1, 2.7.1.2), encoded by SSA_1090.
- sucrose + H2O ⇌ beta-D-fructofuranose + alpha-D-glucose in the intracellular. sucrose alpha-glucohydrolase (EC 3.2.1.20, 3.2.1.21, 3.2.1.22, 3.2.1.26, 3.2.1.48), encoded by SSA_0455 or MetaCyc_GHEN_474_MONOMER.
- maltose + H2O ⇌ 2 alpha-D-glucose in the intracellular. maltose glucohydrolase (EC 3.2.1.20), encoded by SSA_2266.
- H2O + alpha-D-glucose 6-phosphate(2-) ⇌ phosphate + alpha-D-glucose in the intracellular. alpha-D-Glucose 6-phosphate phosphohydrolase (EC 3.1.3.9), encoded by SSA_1090.
- (1,6-alpha-D-glucosyl)n + sucrose ⇌ (1,6-alpha-D-glucosyl)n + beta-D-fructofuranose in the intracellular. Sucrose:1,4-alpha-D-glucan 4-alpha-D-glucosyltransferase (EC 2.4.1.125, 2.4.1.5), encoded by SSA_0613.
- 2 H(+) + Sucrose 6-phosphate + Protein histidine ⇌ sucrose + Protein N(pi)-phospho-L-histidine in the intracellular. protein-Npi-phospho-L-histidine:sugar phosphotransferase (EC 2.7.1.69), encoded by SSA_0456.
- 2 H(+) + alpha,alpha-trehalose 6-phosphate(2-) + Protein histidine ⇌ alpha,alpha-trehalose + Protein N(pi)-phospho-L-histidine in the intracellular. R02780 (EC 2.7.1.69), encoded by SSA_1752 or SSA_1809.
- 2 H(+) + maltose 6'-phosphate(2-) + Protein histidine ⇌ maltose + Protein N(pi)-phospho-L-histidine in the intracellular. Protein-N(pai)-phosphohistidine:sugar N(pai)-phosphotransferase (EC 2.7.1.69), encoded by SSA_1809.

Subsystem: Starch and sucrose metabolism